One subsystem of SRR9219900.asm1 (Gibbons-Lab/2021_microbiome_course_data), a genome-scale metabolic model of an organism or community that the file does not name: 26 reactions and 33 genes.
The model file names no subsystems; reactions are grouped by the subsystem or pathway that their identifiers have in BiGG, VMH, KEGG or MetaCyc, so a group may be only a fragment of its pathway.

1. 4-(2-Aminoethyl)-1,2-benzenediol:oxygen oxidoreductase(deaminating)(flavin-containing), EC 1.4.3.21, 1.4.3.4, 1.4.9.2, 1.4.99.4
   Dopamine + H2O + O2 => 3,4-Dihydroxyphenylacetaldehyde + Hydrogen peroxide + Ammonium  (periplasm)
   Genes: k141_170_12
   Rhea 27946, 27947; KEGG R04300; MetaNetX MNXR94989

2. Allantoinase, EC 3.5.2.5
   Allantoin + H2O => Allantoate + H+  (cytosol)
   Genes: k141_162_10 or k141_186_93
   Rhea 30819, 30820; MetaNetX MNXR95769

3. Allantoate amidinohydrolase
   Allantoate + H2O + 2 H+ => CO2 + Ammonium + S-ureidoglycine  (cytosol)
   Genes: k141_186_89

4. Ureidoglycine aminohydrolase
   H2O + S-ureidoglycine => Ammonium + (-)-Ureidoglycolate  (cytosol)
   Genes: k141_186_90

5. Ureidoglycolate hydrolase, EC 3.5.1.116, 3.5.3.19
   H2O + 2 H+ + (-)-Ureidoglycolate => CO2 + Glyoxylate + 2 Ammonium  (cytosol)
   Genes: k141_186_99
   Rhea 19809, 19810; KEGG R00469; MetaNetX MNXR105091

6. Carbamate kinase, EC 2.7.2.2
   ATP + CO2 + Ammonium <=> ADP + Carbamoyl phosphate + 2 H+  (cytosol)
   Genes: k141_162_11 or k141_186_84
   Rhea 10152, 10153; KEGG R00150; MetaNetX MNXR96482

7. Carboxylic acid dissociation
   CO2 + H2O <=> Carbonic acid  (cytosol)
   Genes: k141_27_14
   MetaNetX MNXR138493

8. NADH:flavorubredoxin oxidoreductase, EC 1.7.1.14
   H+ + NADH + 2 Nitric oxide => H2O + Nitrous oxide + NAD+  (cytosol)
   Genes: k141_36_75 and k141_36_76
   Rhea 29607, 29608; KEGG R02492; MetaNetX MNXR101954

9. Nitrate reductase (Ubiquinol-8)
   Nitrate [periplasm] + Ubiquinol-8 [cytosol] => H2O [periplasm] + Nitrite [periplasm] + Ubiquinone-8 [cytosol]
   Genes: (k141_93_70 and k141_93_73 and k141_93_74) or (k141_93_70 and k141_93_71 and k141_93_72 and k141_93_73 and k141_93_74)
   Rhea 29123, 29124; MetaNetX MNXR101987

10. Nitrite Reductase (Ubiquinole-8, periplasm)
   2 H+ [periplasm] + Nitrite [periplasm] + 3 Ubiquinol-8 [cytosol] => 2 H2O [periplasm] + Ammonium [periplasm] + 3 Ubiquinone-8 [cytosol]
   Genes: (k141_175_64 and k141_175_66 and k141_175_67) or (k141_175_64 and k141_175_65 and k141_175_66 and k141_175_67)
   Rhea 29155, 29156; MetaNetX MNXR102064

11. Nitrite Reductase (Menaquinole-8, periplasm)
   2 H+ [periplasm] + 3 Menaquinol 8 [cytosol] + Nitrite [periplasm] => 2 H2O [periplasm] + 3 Menaquinone 8 [cytosol] + Ammonium [periplasm]
   Genes: (k141_175_64 and k141_175_66 and k141_175_67) or (k141_175_64 and k141_175_65 and k141_175_66 and k141_175_67)
   Rhea 29163, 29164; MetaNetX MNXR102065

12. Nitrate reductase (Menaquinol-8) (periplasm), EC 1.7.99.4
   Menaquinol 8 [cytosol] + Nitrate [periplasm] => H2O [periplasm] + Menaquinone 8 [cytosol] + Nitrite [periplasm]
   Genes: (k141_93_70 and k141_93_73 and k141_93_74) or (k141_93_69 and k141_93_70 and k141_93_73 and k141_93_74)
   MetaNetX MNXR101989

13. Nitric oxide dioxygenase, EC 1.14.12.17
   NADH + 2 Nitric oxide + 2 O2 => H+ + NAD+ + 2 Nitrate  (cytosol)
   Genes: k141_111_73
   Rhea 19469, 19470; KEGG R05724; MetaNetX MNXR101996

14. Ferredoxin-nitrate reductase, EC 1.7.7.2
   2 Reduced ferredoxin + 2 H+ + Nitrate => 2 Oxidized ferredoxin + H2O + Nitrite  (cytosol)
   Genes: k141_113_20
   KEGG R00791; MetaNetX MNXR101913

15. Nitrite Reductase (NADPH), EC 1.7.1.4
   5 H+ + 3 NADPH + Nitrite => 2 H2O + 3 NADP+ + Ammonium  (cytosol)
   Genes: k141_39_28
   Rhea 24632, 24633; KEGG R00789; MetaNetX MNXR102063

16. Nitrite reductase (NADH)
   4 H+ + 3 NADH + Nitrite => H2O + 3 NAD+ + Ammonium hydroxide  (cytosol)
   Genes: k141_39_28
   MetaNetX MNXR102068

17. Nitrite reductase (NADPH), EC 1.7.1.4
   4 H+ + 3 NADPH + Nitrite => H2O + 3 NADP+ + Ammonium hydroxide  (cytosol)
   Genes: k141_39_28
   MetaNetX MNXR102069

18. Nitrate reductase (NADH), EC 1.7.1.1, 1.7.1.2
   H+ + NADH + Nitrate => H2O + NAD+ + Nitrite  (cytosol)
   Genes: k141_180_15 or k141_79_44
   Rhea 17913, 17914; KEGG R00794; MetaNetX MNXR101964

19. Nitrate reductase (Cytochrome c) periplasmic
   2 Ferrocytochrome C [cytosol] + 4 H+ [cytosol] + Nitrate [cytosol] => 2 Ferricytochrome c [cytosol] + H2O [cytosol] + 2 H+ [periplasm] + Nitrite [cytosol]
   Genes: (k141_12_34 and k141_12_35) or (k141_12_32 and k141_12_34 and k141_12_35)
   MetaNetX MNXR138656

20. Nitric oxide dioxygenase, EC 1.14.12.17
   NADPH + 2 Nitric oxide + 2 O2 => H+ + NADP+ + 2 Nitrate  (cytosol)
   Genes: k141_111_73
   Rhea 19465, 19466; KEGG R05725; MetaNetX MNXR101997

21. Phenethylamine oxidase, EC 1.4.3.21, 1.4.3.22, 1.4.3.4, 1.4.3.6
   H2O + O2 + Phenethylamine => Hydrogen peroxide + Ammonium + Phenylacetaldehyde  (periplasm)
   Genes: k141_170_12
   Rhea 25265, 25266; KEGG R02613; MetaNetX MNXR102461

22. Tyramine:oxygen oxidoreductase(deaminating)(flavin-containing) (periplasm), EC 1.4.3.21, 1.4.3.22, 1.4.3.4, 1.4.9.2, 1.4.99.4
   H2O + O2 + Tyramine => 4-Hydroxyphenylacetaldehyde + Hydrogen peroxide + Ammonium  (periplasm)
   Genes: k141_170_12
   Rhea 30591, 30592; KEGG R02382; MetaNetX MNXR104996

23. Urea carboxylase, EC 6.3.4.6
   ATP + Bicarbonate + Urea <=> ADP + Allophanate + H+ + Phosphate  (cytosol)
   Genes: k141_85_32
   Rhea 20896, 20897; KEGG R00774; MetaNetX MNXR105149

24. Allophanate hydrolase, EC 3.5.1.54
   Allophanate + H2O + 3 H+ => 2 CO2 + 2 Ammonium  (cytosol)
   Genes: k141_85_32 or k141_85_33 or (k141_85_32 and k141_85_33)
   Rhea 19029, 19030; KEGG R00005; MetaNetX MNXR95786

25. Glutamate dehydrogenase (NAD), EC 1.4.1.2, 1.4.1.3, 1.4.1.4
   L-Glutamate + H2O + NAD+ <=> 2-Oxoglutarate + 2 H+ + NADH + Ammonia  (cytosol)
   Genes: k141_95_90
   Rhea 15133, 15134; KEGG R00243; MetaNetX MNXR100085

26. L-glutamate ferredoxin oxidoreductase, EC 1.4.7.1
   2-Oxoglutarate + 2 Reduced ferredoxin + L-Glutamine + 2 H+ => 2 Oxidized ferredoxin + 2 L-Glutamate  (cytosol)
   Genes: k141_56_6
   KEGG R00021; MetaNetX MNXR100245

Genes: k141_170_12, k141_186_89, k141_162_10, k141_186_93, k141_85_32, k141_85_33, k141_162_11, k141_186_84, k141_95_90, k141_56_6, k141_27_14, k141_113_20, k141_36_75, k141_36_76, k141_180_15, k141_79_44, k141_93_70, k141_93_73, k141_93_74, k141_93_71, k141_93_72, k141_93_69, k141_12_34, k141_12_35, k141_12_32, k141_111_73, k141_39_28, k141_175_64, k141_175_66, k141_175_67, k141_175_65, k141_186_90, k141_186_99

Subsystem: Nitrogen metabolism